Phenylalanine metabolism in Pelobacter carbinolicus (strain DSM 2380 / Gra Bd 1)
Subsystem of Path2Models BMID000000141764, a genome-scale metabolic model of Pelobacter carbinolicus (strain DSM 2380 / Gra Bd 1). It holds 8 reactions and 7 genes.
The model assigns no subsystems; reactions are grouped by the KEGG pathway of their KEGG reaction, so a group may be only a fragment of its pathway. Arrows are two-way because the pipeline did not curate directions.

1. Phenylacetate:CoA ligase (MNXR4073_i), EC 6.2.1.-, 6.2.1.30
   diphosphate(3-) + AMP + phenylacetyl-CoA(4-) <-> CoA + ATP + phenylacetate  (intracellular)
   Genes: Pcar_1320 or Pcar_1569
   KEGG R02539

2. L-Phenylalanine:2-oxoglutarate aminotransferase (MNXR32168_i), EC 2.6.1.1, 2.6.1.24, 2.6.1.42, 2.6.1.5, 2.6.1.57, 2.6.1.58, 2.6.1.60, 2.6.1.7, 2.6.1.9
   2-oxoglutarate + L-phenylalanine <-> keto-phenylpyruvate + L-glutamate  (intracellular)
   Genes: Pcar_0321 or Pcar_1888
   KEGG R00694

3. L-phenylalanine:NAD+ oxidoreductase (deaminating) (MNXR7121_i), EC 1.4.1.20, 1.4.1.9
   H2O + NAD(+) + L-phenylalanine <-> H(+) + NADH(2-) + NH4(+) + keto-phenylpyruvate  (intracellular)
   Genes: Pcar_0321 or Pcar_1888
   KEGG R00688

4. (S)-3-hydroxyacyl-CoA:NAD+ oxidoreductase (MNXR60328_i), EC 1.1.1.157, 1.1.1.35
   H(+) + NADH(2-) + 3-oxoadipyl-CoA(5-) <-> 3-hydroxyadipyl-CoA + NAD(+)  (intracellular)
   Genes: Pcar_0349
   KEGG R06941

5. acetaldehyde:NAD+ oxidoreductase (CoA-acetylating) (MNXR353_i), EC 1.2.1.10
   H(+) + NADH(2-) + acetyl-CoA(4-) <-> CoA + acetaldehyde + NAD(+)  (intracellular)
   Genes: Pcar_2758
   KEGG R00228

6. L-Phenylalanine:oxygen oxidoreductase (deaminating) (MNXR10200_i), EC 1.4.3.2
   H2O + dioxygen + L-phenylalanine <-> NH4(+) + keto-phenylpyruvate + hydrogen peroxide  (intracellular)
   Genes: Pcar_0321 or Pcar_1888
   KEGG R00689

7. L-phenylalanine:pyruvate aminotransferase (MNXR8072_i), EC 2.6.1.58
   pyruvate + L-phenylalanine <-> keto-phenylpyruvate + L-alanine zwitterion  (intracellular)
   Genes: Pcar_0321 or Pcar_1888
   KEGG R00692

8. L-Phenylalanine:oxygen 2-oxidoreductase (decarboxylating) (MNXR59176_i), EC 1.11.1.21, 1.11.1.7
   dioxygen + L-phenylalanine <-> CO(2) + 2-phenylacetamide  (intracellular)
   Genes: Pcar_1175
   KEGG R00698

Genes: Pcar_1320, Pcar_1569, Pcar_0321, Pcar_1888, Pcar_1175, Pcar_0349, Pcar_2758